Vancomycin resistance - Rhodococcus sp. DK17
KEGG pathway rhdk01502
Organism: Rhodococcus sp. DK17 (Prokaryotes > Bacteria > Actinomycetota > Rhodococcus)
Derived from the reference map by orthology, which does not show that the pathway is active here.
Only part of this genome's gene assignments is listed here.
Class: Human Diseases > Drug resistance: antimicrobial

Vancomycin (VCM) is a glycopeptide antibiotic agent that inhibits the synthesis of peptidolgycan in the production of bacterial cell walls. It is active in most Gram-positive bacteria and acts by binding to the D-Ala-D-Ala C-terminus of pentapeptide, thus blocking the addition of subunits to the peptidoglycan backbone. The resistance to VCM was first described among enterococci in the late 1980s in Europe. Subsequently, vancomycin-resistant enteococci (VRE) have been observed in many countries. The genes encoding resistance are carried on plasmids that can tranfer themselves from cell to cell and on tranponsons that can jump from plamids to the chromosome. Up to now, at least six resistance operon types are characterized, namely VanA, VanB, VanC, VanD, VanE and VanG. The VanA and VanB operons are detected on plasmids or in the chromosome, whereas the rest are found in the chromosome. In addition, Streptomyces, which is non-pathogenic, non-glycopeptide-producing actinomycete, also shows high-level resistance to VCM. In Streptomyces, novel genes (vanK and vanJ) are characterized with no counterparts found in the resistance clusters of pathogenic bacteria. The expression of vancomycin resistance pathway is induced by the VanS-VanR two component system, and D-Ala-D-Lac or D-Ala-D-Ser dipsipeptides are formed in place of D-Ala-D-Ala dipeptide. Thus, VCM cannot bind to pentadepsipeptide[D-Lac] or pentadepsipeptide[D-Ser]. The D-Ala-D-Lac variation shows high levels of resistance to VCM, especially in VanA type, wheras the D-Ala-D-Ser variation shows low levels of resistance. The modified pepidoglycan can interact with cross-linking enzymes (PBPs), thus cell wall is successfully formed.

## Genes
- alr (PST05_31450): alanine racemase [K01775; EC 5.1.1.1]
- PST05_05625: UDP-N-acetylmuramoyl-tripeptide--D-alanyl-D-alanine ligase [K01929; EC 6.3.2.10]
- murG (PST05_05605): UDP-N-acetylglucosamine--N-acetylmuramyl-(pentapeptide) pyrophosphoryl-undecaprenol N-acetylglucosamine transferase [K02563; EC 2.4.1.227]
